2-Oxocarboxylic acid metabolism - Hydra vulgaris (swiftwater hydra)
KEGG pathway hmg01210
Organism: Hydra vulgaris (swiftwater hydra) (Eukaryotes > Animals > other Eumetazoa > Cnidarians)
Genes are placed on KEGG's reference pathway by orthology. The organism may not use every step.
Class: Pathway map

[Citrate cycle, first carbon oxidation, oxaloacetate => 2-oxoglutarate (module M00010, complete in this genome)]
1) Oxaloacetate + Acetyl-CoA => Citrate. Citrate + CoA <=> Acetyl-CoA + H2O + Oxaloacetate (R00351, EC 2.3.3.1). Catalysed by citrate synthase: LOC100210073 (100210073).
2) Citrate => Isocitrate. Citrate <=> cis-Aconitate + H2O (R01325, EC 4.2.1.3). Catalysed by aconitate hydratase: LOC100203396 (100203396), LOC100204523 (100204523). Then: Isocitrate <=> cis-Aconitate + H2O (R01900, EC 4.2.1.3). Catalysed by aconitate hydratase: LOC100203396, LOC100204523. Alternatively: Citrate <=> Isocitrate (R01324, EC 4.2.1.3). Catalysed by aconitate hydratase: LOC100203396, LOC100204523.
3) Isocitrate => 2-Oxoglutarate. Isocitrate + NADP+ <=> Oxalosuccinate + NADPH + H+ (R01899, EC 1.1.1.42). Catalysed by isocitrate dehydrogenase: LOC100208927 (100208927). Then: Oxalosuccinate <=> 2-Oxoglutarate + CO2 (R00268, EC 1.1.1.42). Catalysed by isocitrate dehydrogenase: LOC100208927. Alternatively: Isocitrate + NADP+ <=> 2-Oxoglutarate + CO2 + NADPH + H+ (R00267, EC 1.1.1.42). Catalysed by isocitrate dehydrogenase: LOC100208927. Alternatively: Isocitrate + NAD+ <=> 2-Oxoglutarate + CO2 + NADH + H+ (R00709, EC 1.1.1.41). Catalysed by isocitrate dehydrogenase (NAD+): 100201384, LOC100203218 (100203218), LOC100204979 (100204979).

[Further reactions]
  3-Methyl-2-oxobutanoic acid <=> L-Valine. L-Valine + 2-Oxoglutarate <=> 3-Methyl-2-oxobutanoic acid + L-Glutamate (R01214, EC 2.6.1.42). Catalysed by branched-chain amino acid aminotransferase: 100197360, LOC100208081 (100208081).
  (S)-3-Methyl-2-oxopentanoic acid <=> L-Isoleucine. L-Isoleucine + 2-Oxoglutarate <=> (S)-3-Methyl-2-oxopentanoic acid + L-Glutamate (R02199, EC 2.6.1.42). Catalysed by branched-chain amino acid aminotransferase: 100197360, LOC100208081.
  2-Oxoglutarate <=> L-Glutamate. L-Alanine + 2-Oxoglutarate <=> Pyruvate + L-Glutamate (R00258, EC 2.6.1.2). Catalysed by alanine transaminase: LOC100198478 (100198478), LOC100200489 (100200489), LOC100208326 (100208326).
  Links 2-Oxoglutarate + L-Phenylalanine and L-Glutamate + Phenylpyruvate. L-Phenylalanine + 2-Oxoglutarate <=> Phenylpyruvate + L-Glutamate (R00694, EC 2.6.1.1). Catalysed by aspartate aminotransferase, cytoplasmic: LOC100198597 (100198597); aspartate aminotransferase, mitochondrial: LOC100211833 (100211833).
  Links 2-Oxoglutarate + L-Tyrosine and L-Glutamate + 3-(4-Hydroxyphenyl)pyruvate. L-Tyrosine + 2-Oxoglutarate <=> 3-(4-Hydroxyphenyl)pyruvate + L-Glutamate (R00734, EC 2.6.1.1). Catalysed by aspartate aminotransferase, cytoplasmic: LOC100198597; aspartate aminotransferase, mitochondrial: LOC100211833.
  2-Oxoglutarate => Succinyl-CoA. 2-Oxoglutarate + CoA + NAD+ <=> Succinyl-CoA + CO2 + NADH + H+ (R08549, EC 1.2.1.105). Catalysed by 2-oxoglutarate dehydrogenase E1 component: LOC100203774 (100203774); dihydrolipoyl dehydrogenase: LOC100203520 (100203520); 2-oxoglutarate dehydrogenase E2 component (dihydrolipoamide succinyltransferase): LOC100199340 (100199340).
  2-Oxoadipate => Glutaryl-CoA. 2-Oxoadipate + CoA + NAD+ <=> Glutaryl-CoA + CO2 + NADH + H+ (R01933, EC 1.2.1.-). Catalysed by dihydrolipoyl dehydrogenase: LOC100203520; 2-oxoglutarate dehydrogenase E2 component (dihydrolipoamide succinyltransferase): LOC100199340; 2-oxoadipate dehydrogenase E1 component: LOC100204465 (100204465).
  Pyruvate => Acetyl-CoA. Pyruvate + CoA + NAD+ <=> Acetyl-CoA + CO2 + NADH + H+ (R00209, EC 1.2.1.104). Catalysed by pyruvate dehydrogenase E1 component subunit alpha: LOC101234944 (101234944); pyruvate dehydrogenase E1 component subunit beta: LOC100207420 (100207420); dihydrolipoyl dehydrogenase: LOC100203520; pyruvate dehydrogenase E2 component (dihydrolipoyllysine-residue acetyltransferase): LOC100214734 (100214734).
  3-Methyl-2-oxobutanoic acid => 2-Methylpropanoyl-CoA. 3-Methyl-2-oxobutanoic acid + CoA + NAD+ <=> 2-Methylpropanoyl-CoA + CO2 + NADH + H+ (R01210, EC 1.2.1.25). Catalysed by 2-oxoisovalerate dehydrogenase E1 component subunit alpha: LOC100209249 (100209249); 2-oxoisovalerate dehydrogenase E1 component subunit beta: LOC100204367 (100204367); dihydrolipoyl dehydrogenase: LOC100203520; 2-oxoisovalerate dehydrogenase E2 component (dihydrolipoyl transacylase): LOC100201759 (100201759).
  2-Oxobutanoate <=> (S)-2-Aminobutanoate. (S)-2-Aminobutanoate + 2-Oxoglutarate <=> 2-Oxobutanoate + L-Glutamate (R10991, EC 2.6.1.42). Catalysed by branched-chain amino acid aminotransferase: 100197360, LOC100208081.
  2-Oxobutanoate <=> (S)-2-Aminobutanoate. L-Alanine + 2-Oxobutanoate <=> Pyruvate + (S)-2-Aminobutanoate (R10992, EC 2.6.1.44). Catalysed by alanine-glyoxylate transaminase / (R)-3-amino-2-methylpropionate-pyruvate transaminase: LOC100197706 (100197706).
  (S)-3-Methyl-2-oxopentanoic acid => (S)-2-Methylbutanoyl-CoA. (S)-3-Methyl-2-oxopentanoic acid + CoA + NAD+ <=> (S)-2-Methylbutanoyl-CoA + CO2 + NADH + H+ (R03171, EC 1.2.1.25). Catalysed by 2-oxoisovalerate dehydrogenase E1 component subunit alpha: LOC100209249; 2-oxoisovalerate dehydrogenase E1 component subunit beta: LOC100204367; dihydrolipoyl dehydrogenase: LOC100203520; 2-oxoisovalerate dehydrogenase E2 component (dihydrolipoyl transacylase): LOC100201759.
  Oxaloacetate <=> L-Aspartate. L-Aspartate + 2-Oxoglutarate <=> Oxaloacetate + L-Glutamate (R00355, EC 2.6.1.1). Catalysed by aspartate aminotransferase, cytoplasmic: LOC100198597; aspartate aminotransferase, mitochondrial: LOC100211833.
  4-Methyl-2-oxopentanoate <=> L-Leucine. L-Leucine + 2-Oxoglutarate <=> 4-Methyl-2-oxopentanoate + L-Glutamate (R01090, EC 2.6.1.42). Catalysed by branched-chain amino acid aminotransferase: 100197360, LOC100208081.
  4-Methyl-2-oxopentanoate => 3-Methylbutanoyl-CoA. 4-Methyl-2-oxopentanoate + CoA + NAD+ <=> 3-Methylbutanoyl-CoA + CO2 + NADH + H+ (R01651, EC 1.2.1.25). Catalysed by 2-oxoisovalerate dehydrogenase E1 component subunit alpha: LOC100209249; 2-oxoisovalerate dehydrogenase E1 component subunit beta: LOC100204367; dihydrolipoyl dehydrogenase: LOC100203520; 2-oxoisovalerate dehydrogenase E2 component (dihydrolipoyl transacylase): LOC100201759.
  L-Alanine <=> Pyruvate. L-Alanine + Glyoxylate <=> Pyruvate + Glycine (R00369, EC 2.6.1.44). Catalysed by alanine-glyoxylate transaminase / (R)-3-amino-2-methylpropionate-pyruvate transaminase: LOC100197706.
  Links 2-Oxo-5-methylthiopentanoic acid and Homomethionine. 2-Oxo-5-methylthiopentanoic acid + L-Amino acid <=> Homomethionine + 2-Oxo acid (R08622, EC 2.6.1.-). Catalysed by branched-chain amino acid aminotransferase: 100197360, LOC100208081.
  Links 2-Oxo-6-methylthiohexanoic acid and Dihomomethionine. 2-Oxo-6-methylthiohexanoic acid + L-Amino acid <=> Dihomomethionine + 2-Oxo acid (R08626, EC 2.6.1.-). Catalysed by branched-chain amino acid aminotransferase: 100197360, LOC100208081.

[Modules complete in this genome]
  Citrate cycle, first carbon oxidation, oxaloacetate => 2-oxoglutarate (M00010)
  Citrate cycle, second carbon oxidation, 2-oxoglutarate => oxaloacetate (M00011)
  Pyruvate oxidation, pyruvate => acetyl-CoA (M00307)
